Lactobacillus plantarum strain SF2A35B (Tjmoutinho/Lactobacillus): Vitamin B6 metabolism
Organism: Lactiplantibacillus plantarum
7 reactions and 4 genes.
The model file names no subsystems; reactions are grouped by the subsystem or pathway that their identifiers have in BiGG, VMH, KEGG or MetaCyc, so a group may be only a fragment of its pathway.

1. D-erythrose 4-phosphate:NAD+ oxidoreductase, EC 1.2.1.72
   H2O + NAD + D-Erythrose4-phosphate → NADH + 2 H+ + 4-Phosphoerythronate  (cytosol)
   Genes: 1590_._174_._peg_._1355

2. ATP:pyridoxal 5'-phosphotransferase, EC 2.7.1.35
   ATP + Pyridoxal ⇌ ADP + Pyridoxal phosphate + H+  (cytosol)
   Genes: 1590_._174_._peg_._1986

3. O-Phospho-4-hydroxy-L-threonine phospho-lyase (adding water), EC 4.2.3.1
   H2O + 4-(Phosphonooxy)-threonine → Phosphate + 4-Hydroxy-L-threonine  (cytosol)
   Genes: 1590_._174_._peg_._1526

4. ATP:pyridoxine 5'-phosphotransferase, EC 2.7.1.-, 2.7.1.35
   ATP + Pyridoxol ⇌ ADP + H+ + Pyridoxine phosphate  (cytosol)
   Genes: 1590_._174_._peg_._1986

5. ATP:pyridoxal 5'-phosphotransferase, EC 2.7.1.35
   ATP + PM ⇌ ADP + H+ + Pyridoxamine phosphate  (cytosol)
   Genes: 1590_._174_._peg_._1986

6. O-Phospho-4-hydroxy-L-threonine:2-oxoglutarate aminotransferase, EC 2.6.1.52
   2-Oxoglutarate + 4-(Phosphonooxy)-threonine ⇌ L-Glutamate + 2-Oxo-3-hydroxy-4-phosphobutanoate  (cytosol)
   Genes: 1590_._174_._peg_._1241

7. Pyridoxal 5-phosphate synthase
   L-Glutamine + Glyceraldehyde3-phosphate + D-Ribulose5-phosphate → 3 H2O + Phosphate + Pyridoxal phosphate + L-Glutamate + H+  (cytosol)

Genes: 1590_._174_._peg_._1355, 1590_._174_._peg_._1986, 1590_._174_._peg_._1526, 1590_._174_._peg_._1241